I48 (AGStecher/OMM12-Resource): trehalose degradation I (low osmolarity)
Organism: Bacteroides caecimuris
3 reactions and 1 gene.

1. ATP:D-glucose 6-phosphotransferase (rxn00216_c0), EC 2.7.1.1, 2.7.1.2
   D-Glucose + ATP → H+ + ADP + D-glucose-6-phosphate  (cytosol)
   Genes: QQR16278_1
   KEGG R00299; MetaNetX MNXR100612

2. ATP:beta-D-glucose 6-phosphotransferase (rxn01169_c0), EC 2.7.1.1, 2.7.1.2
   beta-D-Glucose + ATP → H+ + ADP + beta-D-Glucose 6-phosphate  (cytosol)
   Genes: QQR16278_1
   KEGG R01600; MetaNetX MNXR107081

3. ATP:alpha-D-glucose 6-phosphotransferase (rxn15249_c0), EC 2.7.1.1, 2.7.1.2
   ATP + ALPHA-D-GLUCOSE → H+ + ADP + 6-O-phosphonato-alpha-D-glucopyranose  (cytosol)
   Genes: QQR16278_1